Cardiolipin Biosynthesis CL(10:0/14:0/a-15:0/20:0) (SMP0177609, PW179301)

Organism: Homo sapiens
Category: Metabolic

Summary
Cardiolipin (CL) is an important component of the inner mitochondrial membrane where it constitutes about 20% of the total lipid composition. It is essential for the optimal function of numerous enzymes that are involved in mitochondrial energy metabolism (Wikipedia). Cardiolipin biosynthesis occurs mainly in the mitochondria, but there also exists an alternative synthesis route for CDP-diacylglycerol that takes place in the endoplasmic reticulum. This second route may supplement this pathway. All membrane-localized enzymes are coloured dark green in the image. First, dihydroxyacetone phosphate (or glycerone phosphate) from glycolysis is used by the cytosolic enzyme glycerol-3-phosphate dehydrogenase [NAD(+)] to synthesize sn-glycerol 3-phosphate. Second, the mitochondrial outer membrane enzyme glycerol-3-phosphate acyltransferase esterifies an acyl-group to the sn-1 position of sn-glycerol 3-phosphate to form 1-acyl-sn-glycerol 3-phosphate (lysophosphatidic acid or LPA). Third, the enzyme 1-acyl-sn-glycerol-3-phosphate acyltransferase converts LPA into phosphatidic acid (PA or 1,2-diacyl-sn-glycerol 3-phosphate) by esterifying an acyl-group to the sn-2 position of the glycerol backbone. PA is then transferred to the inner mitochondrial membrane to continue cardiolipin synthesis. Fourth, magnesium-dependent phosphatidate cytidylyltransferase catalyzes the conversion of PA into CDP-diacylglycerol. Fifth, CDP-diacylglycerol--glycerol-3-phosphate 3-phosphatidyltransferase synthesizes phosphatidylglycerophosphate (PGP). Sixth, phosphatidylglycerophosphatase and protein-tyrosine phosphatase dephosphorylates PGP to form phosphatidylglycerol (PG). Last, cardiolipin synthase catalyzes the synthesis of cardiolipin by transferring a phosphatidyl group from a second CDP-diacylglycerol to PG. It requires a divalent metal cation cofactor.

Reactions among these elements
1. Dihydroxyacetone phosphate + NADH => Glycerol 3-phosphate + NAD; catalysed by Glycerol-3-phosphate dehydrogenase [NAD(+)], cytoplasmic (GPD1)
2. Decanoyl-CoA + Glycerol 3-phosphate => Coenzyme A + LysoPA(10:0/0:0); catalysed by Glycerol-3-phosphate acyltransferase (GPAM), glycerol-3-phosphate acyltransferase
3. LysoPA(10:0/0:0) + Tetradecanoyl-CoA  => Coenzyme A + PA(10:0/14:0); catalysed by 1-Acyl-sn-glycerol-3-phosphate acyltransferase epsilon

Proteins
Glycerol-3-phosphate dehydrogenase [NAD(+)], cytoplasmic (GPD1, P21695); 1-Acyl-sn-glycerol-3-phosphate acyltransferase epsilon (AGPAT5, Q9NUQ2); Phosphatidate cytidylyltransferase 2 (CDS2, O95674); CDP-diacylglycerol--glycerol-3-phosphate 3-phosphatidyltransferase, mitochondrial (PGS1, Q32NB8); Phosphatidylglycerophosphatase and protein-tyrosine phosphatase 1 (PTPMT1, Q8WUK0); Cardiolipin synthase (CRLS1, Q9UJA2); Glycerol-3-phosphate acyltransferase

Genes in the diagram
GPAM

Metabolites
CDP-DG(10:0/14:0); Coenzyme A; Cytidine monophosphate; Cytidine triphosphate; Decanoyl-CoA; Dihydroxyacetone phosphate; Glycerol 3-phosphate; Hydrogen Ion; LysoPA(10:0/0:0); NAD; NADH; PA(10:0/14:0); PG(16:0/16:0); PGP(10:0/14:0); Phosphate; Pyrophosphate; Tetradecanoyl-CoA ; Water

References
PMID 16678169, PMID 21173190, PMID 22409430, PMID 18238778, PMID 24549054, PMID 7772607, PMID 14702039, PMID 17974005